Pathway: Metabolic pathways - Pseudocercospora fijiensis (part 3 of 10)
KEGG pathway pfj01100
Organism: Pseudocercospora fijiensis (Eukaryotes > Fungi > Ascomycetes > Dothideomycetes)
The steps and any description are KEGG's general ones. This genome's genes are matched to them by orthology.

[Tryptophan biosynthesis, chorismate => tryptophan (module M00023, complete in this genome)]
Step 1: Chorismate <=> Anthranilate. Chorismate + Ammonia <=> Anthranilate + Pyruvate + H2O (R00985, EC 4.1.3.27). Catalysed by anthranilate synthase component I: MYCFIDRAFT_87026; anthranilate synthase / indole-3-glycerol phosphate synthase / phosphoribosylanthranilate isomerase: MYCFIDRAFT_28473. Alternatively: Chorismate + L-Glutamine <=> Anthranilate + Pyruvate + L-Glutamate (R00986, EC 4.1.3.27). Catalysed by anthranilate synthase component I: MYCFIDRAFT_87026; anthranilate synthase / indole-3-glycerol phosphate synthase / phosphoribosylanthranilate isomerase: MYCFIDRAFT_28473.
Step 2: Anthranilate <=> N-(5-Phospho-D-ribosyl)anthranilate. N-(5-Phospho-D-ribosyl)anthranilate + Diphosphate <=> Anthranilate + 5-Phospho-alpha-D-ribose 1-diphosphate (R01073, EC 2.4.2.18). Catalysed by anthranilate phosphoribosyltransferase: MYCFIDRAFT_56981.
Step 3: N-(5-Phospho-D-ribosyl)anthranilate <=> 1-(2-Carboxyphenylamino)-1-deoxy-D-ribulose 5-phosphate (R03509, EC 5.3.1.24). Catalysed by anthranilate synthase / indole-3-glycerol phosphate synthase / phosphoribosylanthranilate isomerase: MYCFIDRAFT_28473.
Step 4: 1-(2-Carboxyphenylamino)-1-deoxy-D-ribulose 5-phosphate <=> Indoleglycerol phosphate. 1-(2-Carboxyphenylamino)-1-deoxy-D-ribulose 5-phosphate <=> Indoleglycerol phosphate + CO2 + H2O (R03508, EC 4.1.1.48). Catalysed by anthranilate synthase / indole-3-glycerol phosphate synthase / phosphoribosylanthranilate isomerase: MYCFIDRAFT_28473.
Step 5: Indoleglycerol phosphate <=> L-Tryptophan. L-Serine + Indoleglycerol phosphate <=> L-Tryptophan + D-Glyceraldehyde 3-phosphate + H2O (R02722, EC 4.2.1.20). Catalysed by tryptophan synthase: MYCFIDRAFT_212777.

[Glyoxylate cycle (module M00012, complete in this genome)]
Step 1: Acetyl-CoA + Oxaloacetate <=> Citrate. Reaction R00351 (MYCFIDRAFT_53988, MYCFIDRAFT_71489), as in step 1 of module M00009.
Step 2: Citrate <=> cis-Aconitate. Reaction R01325 (MYCFIDRAFT_212542), as in step 2 of module M00009.
Step 3: cis-Aconitate <=> Isocitrate. Reaction R01900 (MYCFIDRAFT_212542), as in step 2 of module M00009.
Step 4: Isocitrate <=> Glyoxylate. Isocitrate <=> Succinate + Glyoxylate (R00479, EC 4.1.3.1). Catalysed by isocitrate/methylisocitrate lyase: MYCFIDRAFT_211094, MYCFIDRAFT_48983.
Step 5: Acetyl-CoA + Glyoxylate <=> (S)-Malate. (S)-Malate + CoA <=> Acetyl-CoA + H2O + Glyoxylate (R00472, EC 2.3.3.9). Catalysed by malate synthase: MYCFIDRAFT_54540.
Step 6: (S)-Malate <=> Oxaloacetate. Reaction R00342 (MYCFIDRAFT_188930, MYCFIDRAFT_88245), as in step 10 of module M00009.

[Malonate semialdehyde pathway, propanoyl-CoA => acetyl-CoA (module M00013, complete in this genome)]
Step 1: Propanoyl-CoA <=> Propenoyl-CoA. Propanoyl-CoA + Oxygen <=> Propenoyl-CoA + Hydrogen peroxide (R12356, EC 1.3.3.6). Catalysed by acyl-CoA oxidase: MYCFIDRAFT_210972, MYCFIDRAFT_28800.
Step 2: Propenoyl-CoA <=> 3-Hydroxypropionyl-CoA. 3-Hydroxypropionyl-CoA <=> Propenoyl-CoA + H2O (R03045, EC 4.2.1.17, 4.2.1.-). Catalysed by enoyl-CoA hydratase: MYCFIDRAFT_146595; multifunctional beta-oxidation protein: MYCFIDRAFT_53091, MYCFIDRAFT_58795.
Step 3: 3-Hydroxypropionyl-CoA <=> 3-Hydroxypropanoate. 3-Hydroxypropanoate + CoA <=> 3-Hydroxypropionyl-CoA + H2O (R03158, EC 3.1.2.4). Catalysed by 3-hydroxyisobutyryl-CoA hydrolase: MYCFIDRAFT_186446.
Step 4: 3-Hydroxypropanoate <=> 3-Oxopropanoate. 3-Hydroxypropanoate + NAD+ <=> 3-Oxopropanoate + NADH + H+ (R01608, EC 1.1.1.59). Catalysed by 3-hydroxyisobutyrate/3-hydroxypropionate dehydrogenase: MYCFIDRAFT_154262, MYCFIDRAFT_185924, MYCFIDRAFT_211096, MYCFIDRAFT_56858, MYCFIDRAFT_83007.
Step 5: 3-Oxopropanoate <=> Acetyl-CoA. 3-Oxopropanoate + CoA + NAD+ <=> Acetyl-CoA + CO2 + NADH + H+ (R00705, EC 1.2.1.18, 1.2.1.27). Catalysed by malonate-semialdehyde dehydrogenase (acetylating) / methylmalonate-semialdehyde dehydrogenase: MYCFIDRAFT_143173. Alternatively: 3-Oxopropanoate + CoA + NADP+ <=> Acetyl-CoA + CO2 + NADPH + H+ (R00706, EC 1.2.1.18). Catalysed by malonate-semialdehyde dehydrogenase (acetylating) / methylmalonate-semialdehyde dehydrogenase: MYCFIDRAFT_143173.

[Lycopene biosynthesis, geranylgeranyl-PP => lycopene (module M00097, complete in this genome)]
Step 1: Geranylgeranyl diphosphate <=> Prephytoene diphosphate. 2 Geranylgeranyl diphosphate <=> Diphosphate + Prephytoene diphosphate (R02065, EC 2.5.1.32). Catalysed by 15-cis-phytoene synthase / lycopene beta-cyclase: MYCFIDRAFT_63182.
Step 2: Prephytoene diphosphate <=> 15-cis-Phytoene. Prephytoene diphosphate <=> Diphosphate + 15-cis-Phytoene (R04218, EC 2.5.1.32). Catalysed by 15-cis-phytoene synthase / lycopene beta-cyclase: MYCFIDRAFT_63182.
Step 3: 15-cis-Phytoene <=> 15,9'-dicis-Phytofluene. Reaction R09653. No gene is listed for this step.
Step 4: 15,9'-dicis-Phytofluene <=> 9,15,9'-tricis-zeta-Carotene. Reaction R09654. No gene is listed for this step.
Step 5: 9,15,9'-tricis-zeta-Carotene <=> 9,9'-dicis-zeta-Carotene. Reaction R09655. No gene is listed for this step.
Step 6: 9,9'-dicis-zeta-Carotene <=> 7,9,9'-tricis-Neurosporene. Reaction R09656. No gene is listed for this step.
Step 7: 7,9,9'-tricis-Neurosporene <=> 7,9,7',9'-tetracis-Lycopene. Reaction R09658. No gene is listed for this step.
Step 8: 7,9,7',9'-tetracis-Lycopene <=> Lycopene. Reaction R07512. No gene is listed for this step.
Step 9: From the product of step 2: 15-cis-Phytoene <=> all-trans-Phytofluene. 15-cis-Phytoene + Acceptor <=> all-trans-Phytofluene + Reduced acceptor (R09692, EC 1.3.99.30). Catalysed by phytoene desaturase (3,4-didehydrolycopene-forming): MYCFIDRAFT_29348.
Step 10: all-trans-Phytofluene <=> all-trans-zeta-Carotene. all-trans-Phytofluene + Acceptor <=> all-trans-zeta-Carotene + Reduced acceptor (R04787, EC 1.3.99.30). Catalysed by phytoene desaturase (3,4-didehydrolycopene-forming): MYCFIDRAFT_29348.
Step 11: all-trans-zeta-Carotene <=> all-trans-Neurosporene. all-trans-zeta-Carotene + Reduced acceptor + Oxygen <=> all-trans-Neurosporene + 2 H2O + Acceptor (R04798, EC 1.3.99.30). Catalysed by phytoene desaturase (3,4-didehydrolycopene-forming): MYCFIDRAFT_29348.
Step 12: all-trans-Neurosporene <=> Lycopene. all-trans-Neurosporene + Reduced acceptor + Oxygen <=> Lycopene + Acceptor + 2 H2O (R04800, EC 1.3.99.30). Catalysed by phytoene desaturase (3,4-didehydrolycopene-forming): MYCFIDRAFT_29348.

[Pyrimidine deoxyribonucleotide biosynthesis, UDP => dTTP (module M00938, complete in this genome)]
Step 1: UDP <=> dUDP. Reaction R02018 (MYCFIDRAFT_214917, MYCFIDRAFT_49456), as in step 7 of module M00053.
Step 2: dUDP <=> dUTP. Reaction R02331 (MYCFIDRAFT_154750), as in step 8 of module M00053.
Step 3: dUTP <=> dUMP. dUTP + H2O <=> dUMP + Diphosphate (R02100, EC 3.6.1.23). Catalysed by dUTP diphosphatase: MYCFIDRAFT_208655, MYCFIDRAFT_29484.
Step 4: dUMP <=> dTMP. dUMP + 5,10-Methylenetetrahydrofolate <=> Dihydrofolate + dTMP (R02101, EC 2.1.1.45). Catalysed by thymidylate synthase: MYCFIDRAFT_142564.
Step 5: dTMP <=> dTDP. ATP + dTMP <=> ADP + dTDP (R02094, EC 2.7.4.9). Catalysed by dTMP kinase: MYCFIDRAFT_77678.
Step 6: dTDP <=> dTTP. ATP + dTDP <=> ADP + dTTP (R02093, EC 2.7.4.6). Catalysed by nucleoside-diphosphate kinase: MYCFIDRAFT_154750.

[Thiamine biosynthesis, pyridoxal-5P => TMP/thiamine/TPP (module M00898, complete in this genome)]
Step 1: Glycine + NAD+ <=> ADP-5-ethyl-4-methylthiazole-2-carboxylate. NAD+ + Glycine + [Protein]-L-cysteine <=> ADP-5-ethyl-4-methylthiazole-2-carboxylate + Nicotinamide + [Protein]-dehydroalanine + 3 H2O (R10685, EC 2.4.2.60). Catalysed by cysteine-dependent adenosine diphosphate thiazole synthase: MYCFIDRAFT_211863.
Step 2: ADP-5-ethyl-4-methylthiazole-2-carboxylate <=> 2-(2-Carboxy-4-methylthiazol-5-yl)ethyl phosphate. Reaction R10711. No gene is listed for this step.
Step 3: New starting compound: Pyridoxal phosphate <=> 4-Amino-2-methyl-5-(phosphooxymethyl)pyrimidine. Pyridoxal phosphate + L-Histidine <=> 4-Amino-2-methyl-5-(phosphooxymethyl)pyrimidine (R10686). Catalysed by pyrimidine precursor biosynthesis enzyme: MYCFIDRAFT_203329.
Step 4: 4-Amino-2-methyl-5-(phosphooxymethyl)pyrimidine <=> 4-Amino-5-hydroxymethyl-2-methylpyrimidine diphosphate. ATP + 4-Amino-2-methyl-5-(phosphooxymethyl)pyrimidine <=> ADP + 4-Amino-5-hydroxymethyl-2-methylpyrimidine diphosphate (R04509, EC 2.7.4.7). Catalysed by hydroxymethylpyrimidine/phosphomethylpyrimidine kinase / thiaminase: MYCFIDRAFT_43827.
Step 5: 4-Amino-5-hydroxymethyl-2-methylpyrimidine diphosphate + 2-(2-Carboxy-4-methylthiazol-5-yl)ethyl phosphate <=> Thiamin monophosphate. 4-Amino-5-hydroxymethyl-2-methylpyrimidine diphosphate + 2-(2-Carboxy-4-methylthiazol-5-yl)ethyl phosphate <=> Thiamin monophosphate + Diphosphate + CO2 (R10712, EC 2.5.1.3). Catalysed by thiamine-phosphate diphosphorylase / hydroxyethylthiazole kinase: MYCFIDRAFT_152334.
Step 6: Thiamin monophosphate <=> Thiamine. Thiamin monophosphate + H2O <=> Thiamine + Orthophosphate (R02135, EC 3.1.3.100, 3.1.3.2). Catalysed by acid phosphatase: MYCFIDRAFT_119176, MYCFIDRAFT_150978, MYCFIDRAFT_65734; low molecular weight phosphotyrosine protein phosphatase: MYCFIDRAFT_64708; thiamine phosphate phosphatase / amino-HMP aminohydrolase: MYCFIDRAFT_37877.
Step 7: Thiamine <=> Thiamin diphosphate. ATP + Thiamine <=> AMP + Thiamin diphosphate (R00619, EC 2.7.6.2). Catalysed by thiamine pyrophosphokinase: MYCFIDRAFT_23055.

[Guanine ribonucleotide biosynthesis, IMP => GDP,GTP (module M00050, complete in this genome)]
Step 1: IMP <=> Xanthosine 5'-phosphate. IMP + NAD+ + H2O <=> Xanthosine 5'-phosphate + NADH + H+ (R01130, EC 1.1.1.205). Catalysed by IMP dehydrogenase: MYCFIDRAFT_72198.
Step 2: Xanthosine 5'-phosphate <=> GMP. ATP + Xanthosine 5'-phosphate + Ammonia <=> AMP + Diphosphate + GMP (R01230, EC 6.3.5.2). Catalysed by GMP synthase (glutamine-hydrolysing): MYCFIDRAFT_31524. Alternatively: ATP + Xanthosine 5'-phosphate + L-Glutamine + H2O <=> AMP + Diphosphate + GMP + L-Glutamate (R01231, EC 6.3.5.2). Catalysed by GMP synthase (glutamine-hydrolysing): MYCFIDRAFT_31524.
Step 3: GMP <=> GDP. ATP + GMP <=> ADP + GDP (R00332, EC 2.7.4.8). Catalysed by guanylate kinase: MYCFIDRAFT_187496.
Step 4: GDP <=> GTP. ATP + GDP <=> ADP + GTP (R00330, EC 2.7.4.6). Catalysed by nucleoside-diphosphate kinase: MYCFIDRAFT_154750.

[Pyrimidine ribonucleotide biosynthesis, UMP => UDP/UTP,CDP/CTP (module M00052, complete in this genome)]
Step 1: UMP <=> UDP. ATP + UMP <=> ADP + UDP (R00158, EC 2.7.4.14). Catalysed by UMP-CMP kinase: MYCFIDRAFT_211943.
Step 2: UDP <=> UTP. ATP + UDP <=> ADP + UTP (R00156, EC 2.7.4.6). Catalysed by nucleoside-diphosphate kinase: MYCFIDRAFT_154750.
Step 3: UTP <=> CTP. ATP + UTP + Ammonia <=> ADP + Orthophosphate + CTP (R00571, EC 6.3.4.2). Catalysed by CTP synthase: MYCFIDRAFT_53074. Alternatively: ATP + UTP + L-Glutamine + H2O <=> ADP + Orthophosphate + CTP + L-Glutamate (R00573, EC 6.3.4.2). Catalysed by CTP synthase: MYCFIDRAFT_53074.
Step 4: CTP <=> CDP. ATP + CDP <=> ADP + CTP (R00570, EC 2.7.4.6). Catalysed by nucleoside-diphosphate kinase: MYCFIDRAFT_154750.

[C1-unit interconversion, eukaryotes (module M00141, complete in this genome)]
Step 1: Tetrahydrofolate <=> 5,10-Methylenetetrahydrofolate. 5,10-Methylenetetrahydrofolate + Glycine + H2O <=> Tetrahydrofolate + L-Serine (R00945, EC 2.1.2.1). Catalysed by glycine hydroxymethyltransferase: MYCFIDRAFT_204186, MYCFIDRAFT_212612.
Step 2: 5,10-Methylenetetrahydrofolate <=> 5,10-Methenyltetrahydrofolate. 5,10-Methylenetetrahydrofolate + NADP+ <=> 5,10-Methenyltetrahydrofolate + NADPH (R01220, EC 1.5.1.5). Catalysed by methylenetetrahydrofolate dehydrogenase (NADP+) / methenyltetrahydrofolate cyclohydrolase / formyltetrahydrofolate synthetase: MYCFIDRAFT_163981. Alternatively: 5,10-Methylenetetrahydrofolate + NAD+ <=> 5,10-Methenyltetrahydrofolate + NADH (R01218, EC 1.5.1.15). Catalysed by methylenetetrahydrofolate dehydrogenase (NAD+): MYCFIDRAFT_28591.
Step 3: 5,10-Methenyltetrahydrofolate <=> 10-Formyltetrahydrofolate. 5,10-Methenyltetrahydrofolate + H2O <=> 10-Formyltetrahydrofolate + H+ (R01655, EC 3.5.4.9). Catalysed by methylenetetrahydrofolate dehydrogenase (NADP+) / methenyltetrahydrofolate cyclohydrolase / formyltetrahydrofolate synthetase: MYCFIDRAFT_163981.
Step 4: 10-Formyltetrahydrofolate <=> Tetrahydrofolate. Tetrahydrofolate + Formate + ATP <=> ADP + Orthophosphate + 10-Formyltetrahydrofolate (R00943, EC 6.3.4.3). Catalysed by methylenetetrahydrofolate dehydrogenase (NADP+) / methenyltetrahydrofolate cyclohydrolase / formyltetrahydrofolate synthetase: MYCFIDRAFT_163981.

[Tyrosine degradation, tyrosine => homogentisate (module M00044, complete in this genome)]
Step 1: L-Tyrosine <=> 3-(4-Hydroxyphenyl)pyruvate. L-Tyrosine + 2-Oxoglutarate <=> 3-(4-Hydroxyphenyl)pyruvate + L-Glutamate (R00734, EC 2.6.1.1, 2.6.1.5, 2.6.1.57, 2.6.1.9). Catalysed by histidinol-phosphate aminotransferase: MYCFIDRAFT_51370; aromatic amino acid aminotransferase I / 2-aminoadipate transaminase: MYCFIDRAFT_57678; aspartate aminotransferase, cytoplasmic: MYCFIDRAFT_204651; aspartate aminotransferase, mitochondrial: MYCFIDRAFT_209746.
Step 2: 3-(4-Hydroxyphenyl)pyruvate <=> Homogentisate. 3-(4-Hydroxyphenyl)pyruvate + Oxygen <=> Homogentisate + CO2 (R02521, EC 1.13.11.27). Catalysed by 4-hydroxyphenylpyruvate dioxygenase: MYCFIDRAFT_212281.
Step 3: Homogentisate <=> 4-Maleylacetoacetate. Homogentisate + Oxygen <=> 4-Maleylacetoacetate (R02519, EC 1.13.11.5). Catalysed by homogentisate 1,2-dioxygenase: MYCFIDRAFT_148993, MYCFIDRAFT_30146, MYCFIDRAFT_37377.
Step 4: 4-Maleylacetoacetate <=> 4-Fumarylacetoacetate (R03181, EC 5.2.1.2). Catalysed by maleylacetoacetate isomerase: MYCFIDRAFT_152431, MYCFIDRAFT_62532.
Step 5: 4-Fumarylacetoacetate <=> Acetoacetate + Fumarate. Acetoacetate + Fumarate <=> 4-Fumarylacetoacetate + H2O (R01364, EC 3.7.1.2). Catalysed by fumarylacetoacetase: MYCFIDRAFT_26225, MYCFIDRAFT_62762.

[Pentose phosphate pathway, oxidative phase, glucose-6P => ribulose-5P (module M00006, complete in this genome)]
Step 1: beta-D-Glucose 6-phosphate <=> D-Glucono-1,5-lactone 6-phosphate. beta-D-Glucose 6-phosphate + NADP+ <=> D-Glucono-1,5-lactone 6-phosphate + NADPH + H+ (R02736, EC 1.1.1.363, 1.1.1.49). Catalysed by glucose-6-phosphate 1-dehydrogenase: MYCFIDRAFT_56496. Alternatively: beta-D-Glucose 6-phosphate + NAD+ <=> D-Glucono-1,5-lactone 6-phosphate + NADH + H+ (R10907, EC 1.1.1.363). Catalysed by glucose-6-phosphate 1-dehydrogenase: MYCFIDRAFT_56496.
Step 2: D-Glucono-1,5-lactone 6-phosphate <=> 6-Phospho-D-gluconate. D-Glucono-1,5-lactone 6-phosphate + H2O <=> 6-Phospho-D-gluconate (R02035, EC 3.1.1.31). Catalysed by 6-phosphogluconolactonase: MYCFIDRAFT_210178.
Step 3: 6-Phospho-D-gluconate <=> D-Ribulose 5-phosphate. 6-Phospho-D-gluconate + NADP+ <=> D-Ribulose 5-phosphate + CO2 + NADPH + H+ (R01528, EC 1.1.1.44). Catalysed by 6-phosphogluconate dehydrogenase: MYCFIDRAFT_189367, MYCFIDRAFT_85077. Alternatively: 6-Phospho-D-gluconate + NAD+ <=> D-Ribulose 5-phosphate + CO2 + NADH + H+ (R10221, EC 1.1.1.343). Catalysed by 6-phosphogluconate dehydrogenase: MYCFIDRAFT_189367, MYCFIDRAFT_85077.

[Biotin biosynthesis, pimeloyl-ACP/CoA => biotin (module M00123, complete in this genome)]
Step 1: Pimeloyl-[acyl-carrier protein] <=> 8-Amino-7-oxononanoate. Pimeloyl-[acyl-carrier protein] + L-Alanine <=> 8-Amino-7-oxononanoate + Acyl-carrier protein + CO2 (R10124, EC 2.3.1.47). Catalysed by 8-amino-7-oxononanoate synthase: MYCFIDRAFT_34548, MYCFIDRAFT_44788.
Step 2: New starting compound: Pimeloyl-CoA <=> 8-Amino-7-oxononanoate. Pimeloyl-CoA + L-Alanine <=> 8-Amino-7-oxononanoate + CoA + CO2 (R03210, EC 2.3.1.47). Catalysed by 8-amino-7-oxononanoate synthase: MYCFIDRAFT_34548, MYCFIDRAFT_44788.
Step 3: 8-Amino-7-oxononanoate <=> 7,8-Diaminononanoate. S-Adenosyl-L-methionine + 8-Amino-7-oxononanoate <=> S-Adenosyl-4-methylthio-2-oxobutanoate + 7,8-Diaminononanoate (R03231, EC 2.6.1.62). Catalysed by bifunctional dethiobiotin synthetase / spermidine---8-amino-7-oxononanoate transaminase: MYCFIDRAFT_44846.
Step 4: 7,8-Diaminononanoate <=> Dethiobiotin. ATP + 7,8-Diaminononanoate + CO2 <=> ADP + Orthophosphate + Dethiobiotin (R03182, EC 6.3.3.3). Catalysed by bifunctional dethiobiotin synthetase / spermidine---8-amino-7-oxononanoate transaminase: MYCFIDRAFT_44846.
Step 5: Dethiobiotin <=> Biotin. Dethiobiotin + Sulfur donor + 2 S-Adenosyl-L-methionine + 2 e- + 2 H+ <=> Biotin + 2 L-Methionine + 2 5'-Deoxyadenosine (R01078, EC 2.8.1.6). Catalysed by biotin synthase: MYCFIDRAFT_54971.

[Sphingosine biosynthesis (module M00099, complete in this genome)]
Step 1: Palmitoyl-CoA <=> 3-Dehydrosphinganine. Palmitoyl-CoA + L-Serine <=> 3-Dehydrosphinganine + CoA + CO2 (R01281, EC 2.3.1.50). Catalysed by serine palmitoyltransferase: MYCFIDRAFT_186373, MYCFIDRAFT_57486.
Step 2: 3-Dehydrosphinganine <=> Sphinganine. Sphinganine + NADP+ <=> 3-Dehydrosphinganine + NADPH + H+ (R02978, EC 1.1.1.102). Catalysed by 3-dehydrosphinganine reductase: MYCFIDRAFT_27054, MYCFIDRAFT_34072.
Step 3: Sphinganine <=> Dihydroceramide. Acyl-CoA + Sphinganine <=> CoA + Dihydroceramide (R06517, EC 2.3.1.297). Catalysed by very-long-chain ceramide synthase: MYCFIDRAFT_163495, MYCFIDRAFT_30606.
Step 4: Dihydroceramide <=> N-Acylsphingosine. Dihydroceramide + 2 Ferrocytochrome b5 + Oxygen + 2 H+ <=> N-Acylsphingosine + 2 Ferricytochrome b5 + 2 H2O (R06519, EC 1.14.19.17). Catalysed by sphingolipid 4-desaturase/C4-monooxygenase: MYCFIDRAFT_152489.
Step 5: N-Acylsphingosine <=> Sphingosine. N-Acylsphingosine + H2O <=> Fatty acid + Sphingosine (R01494, EC 3.5.1.23). Catalysed by neutral ceramidase: MYCFIDRAFT_215188.

[N-glycan precursor trimming (module M00073, complete in this genome)]
Step 1: (Glc)3 (GlcNAc)2 (Man)9 (Asn)1 <=> (Glc)2 (GlcNAc)2 (Man)9 (Asn)1. H2O + G00009 <=> beta-D-Glucose + G00171 (R05979, EC 3.2.1.106). Catalysed by mannosyl-oligosaccharide glucosidase: MYCFIDRAFT_59272.
Step 2: (Glc)2 (GlcNAc)2 (Man)9 (Asn)1 <=> (Glc)1 (GlcNAc)2 (Man)9 (Asn)1. H2O + G00171 <=> D-Glucose + G00010 (R05980, EC 3.2.1.207). Catalysed by mannosyl-oligosaccharide alpha-1,3-glucosidase: MYCFIDRAFT_154747.
Step 3: (Glc)1 (GlcNAc)2 (Man)9 (Asn)1 <=> (GlcNAc)2 (Man)9 (Asn)1. H2O + G00010 <=> D-Glucose + G00011 (R05981, EC 3.2.1.207). Catalysed by mannosyl-oligosaccharide alpha-1,3-glucosidase: MYCFIDRAFT_154747.
Step 4: (GlcNAc)2 (Man)9 (Asn)1 <=> (GlcNAc)2 (Man)8 (Asn)1. H2O + G00011 <=> D-Mannose + G10694 (R06722, EC 3.2.1.209). Catalysed by endoplasmic reticulum Man9GlcNAc2 1,2-alpha-mannosidase: MYCFIDRAFT_204581, MYCFIDRAFT_88410.
Step 5: (GlcNAc)2 (Man)8 (Asn)1 <=> (GlcNAc)2 (Man)5 (Asn)1. G10694 + 3 H2O <=> G00012 + 3 D-Mannose (R12479, EC 3.2.1.113). Catalysed by mannosyl-oligosaccharide alpha-1,2-mannosidase: MYCFIDRAFT_117410, MYCFIDRAFT_155976, MYCFIDRAFT_187094, MYCFIDRAFT_205017, MYCFIDRAFT_35637, MYCFIDRAFT_40680, MYCFIDRAFT_43665, MYCFIDRAFT_84358.

[GABA (gamma-Aminobutyrate) shunt (module M00027, complete in this genome)]
Step 1: L-Glutamate <=> 4-Aminobutanoate. L-Glutamate <=> 4-Aminobutanoate + CO2 (R00261, EC 4.1.1.15). Catalysed by glutamate decarboxylase: MYCFIDRAFT_145816, MYCFIDRAFT_155148, MYCFIDRAFT_214176.
Step 2: 4-Aminobutanoate <=> Succinate semialdehyde. 4-Aminobutanoate + 2-Oxoglutarate <=> Succinate semialdehyde + L-Glutamate (R01648, EC 2.6.1.19). Catalysed by 4-aminobutyrate aminotransferase / (S)-3-amino-2-methylpropionate transaminase: MYCFIDRAFT_181759.
Step 3: Succinate semialdehyde <=> Succinate. Succinate semialdehyde + NAD+ + H2O <=> Succinate + NADH + H+ (R00713, EC 1.2.1.16). Catalysed by succinate-semialdehyde dehydrogenase / glutarate-semialdehyde dehydrogenase: MYCFIDRAFT_135363, MYCFIDRAFT_71406. Alternatively: Succinate semialdehyde + NADP+ + H2O <=> Succinate + NADPH + H+ (R00714, EC 1.2.1.16, 1.2.1.79). Catalysed by succinate-semialdehyde dehydrogenase / glutarate-semialdehyde dehydrogenase: MYCFIDRAFT_135363, MYCFIDRAFT_71406.

[Methionine degradation (module M00035, complete in this genome)]
Step 1: L-Methionine <=> S-Adenosyl-L-methionine. Reaction R00177 (MYCFIDRAFT_204187), as in step 1 of module M00034.
Step 2: S-Adenosyl-L-methionine <=> S-Adenosyl-L-homocysteine. S-Adenosyl-L-methionine + DNA cytosine <=> S-Adenosyl-L-homocysteine + 5-Methylcytosine in DNA (R04858, EC 2.1.1.37). Catalysed by DNA (cytosine-5)-methyltransferase 1: MYCFIDRAFT_114349, MYCFIDRAFT_76598.
Step 3: S-Adenosyl-L-homocysteine <=> L-Homocysteine. S-Adenosyl-L-homocysteine + H2O <=> Adenosine + L-Homocysteine (R00192, EC 3.13.2.1). Catalysed by adenosylhomocysteinase: MYCFIDRAFT_213189.
Step 4: L-Serine + L-Homocysteine <=> L-Cystathionine. L-Serine + L-Homocysteine <=> L-Cystathionine + H2O (R01290, EC 4.2.1.22). Catalysed by cystathionine beta-synthase: MYCFIDRAFT_79512.

[Adenine ribonucleotide biosynthesis, IMP => ADP,ATP (module M00049, complete in this genome)]
Step 1: IMP <=> N6-(1,2-Dicarboxyethyl)-AMP. GTP + IMP + L-Aspartate <=> GDP + Orthophosphate + N6-(1,2-Dicarboxyethyl)-AMP (R01135, EC 6.3.4.4). Catalysed by adenylosuccinate synthase: MYCFIDRAFT_87130.
Step 2: N6-(1,2-Dicarboxyethyl)-AMP <=> AMP. N6-(1,2-Dicarboxyethyl)-AMP <=> Fumarate + AMP (R01083, EC 4.3.2.2). Catalysed by adenylosuccinate lyase: MYCFIDRAFT_203072.
Step 3: AMP => ADP. ATP + AMP <=> 2 ADP (R00127, EC 2.7.4.3). Catalysed by adenylate kinase: MYCFIDRAFT_59829; adenylate kinase: MYCFIDRAFT_211471. Alternatively: Nucleoside triphosphate + AMP <=> NDP + ADP (R00333, EC 2.7.4.10). Catalysed by nucleoside-triphosphate--adenylate kinase: MYCFIDRAFT_70854.
Step 4: ADP <=> ATP. ATP + NDP <=> ADP + Nucleoside triphosphate (R00331, EC 2.7.4.6). Catalysed by nucleoside-diphosphate kinase: MYCFIDRAFT_154750.

[Formaldehyde assimilation, xylulose monophosphate pathway (module M00344, complete in this genome)]
Step 1: Formaldehyde <=> Glycerone. D-Xylulose 5-phosphate + Formaldehyde <=> D-Glyceraldehyde 3-phosphate + Glycerone (R01440, EC 2.2.1.3). Catalysed by dihydroxyacetone synthase: MYCFIDRAFT_216533.
Step 2: Glycerone <=> Glycerone phosphate. ATP + Glycerone <=> ADP + Glycerone phosphate (R01011, EC 2.7.1.29). Catalysed by triose/dihydroxyacetone kinase / FAD-AMP lyase (cyclizing): MYCFIDRAFT_158677, MYCFIDRAFT_59700.
Step 3: Glycerone phosphate <=> D-Fructose 1,6-bisphosphate. Reaction R01068 (MYCFIDRAFT_210483, MYCFIDRAFT_41352, MYCFIDRAFT_75274), as in step 4 of module M00001.
Step 4: D-Fructose 1,6-bisphosphate <=> D-Fructose 6-phosphate. Reaction R00762 (MYCFIDRAFT_53150), as in step 8 of module M00003.

[Assimilatory sulfate reduction, sulfate => H2S (module M00176, complete in this genome)]
Step 1: Sulfate <=> Adenylyl sulfate. ATP + Sulfate <=> Diphosphate + Adenylyl sulfate (R00529, EC 2.7.7.4). Catalysed by sulfate adenylyltransferase: MYCFIDRAFT_71635.
Step 2: Adenylyl sulfate <=> 3'-Phosphoadenylyl sulfate. ATP + Adenylyl sulfate <=> ADP + 3'-Phosphoadenylyl sulfate (R00509, EC 2.7.1.25). Catalysed by adenylylsulfate kinase: MYCFIDRAFT_48057.
Step 3: 3'-Phosphoadenylyl sulfate <=> Sulfite. Thioredoxin + 3'-Phosphoadenylyl sulfate <=> Thioredoxin disulfide + Sulfite + Adenosine 3',5'-bisphosphate (R02021, EC 1.8.4.8). Catalysed by phosphoadenosine phosphosulfate reductase: MYCFIDRAFT_194737.
Step 4: Sulfite <=> Hydrogen sulfide. Hydrogen sulfide + 3 NADP+ + 3 H2O <=> Sulfite + 3 NADPH + 3 H+ (R00858, EC 1.8.1.2). Catalysed by sulfite reductase (NADPH) flavoprotein alpha-component: MYCFIDRAFT_55769; sulfite reductase (NADPH) hemoprotein beta-component: MYCFIDRAFT_72062.

[Glycine cleavage system (module M00621, complete in this genome)]
Step 1: Glycine + Lipoylprotein <=> [Protein]-S8-aminomethyldihydrolipoyllysine + CO2 (R03425, EC 1.4.4.2). Catalysed by glycine cleavage system P protein (glycine dehydrogenase): MYCFIDRAFT_217081.
Step 2: [Protein]-S8-aminomethyldihydrolipoyllysine + Tetrahydrofolate <=> Dihydrolipoylprotein + 5,10-Methylenetetrahydrofolate + Ammonia (R04125, EC 2.1.2.10). Catalysed by glycine cleavage system T protein (aminomethyltransferase): MYCFIDRAFT_53899.
Step 3: Dihydrolipoylprotein <=> Lipoylprotein. Dihydrolipoylprotein + NAD+ <=> Lipoylprotein + NADH + H+ (R03815, EC 1.8.1.4). Catalysed by dihydrolipoyl dehydrogenase: MYCFIDRAFT_49180.
Step 4: From the substrate of step 2: Glycine + Tetrahydrofolate <=> Ammonia + 5,10-Methylenetetrahydrofolate. Glycine + Tetrahydrofolate + NAD+ <=> 5,10-Methylenetetrahydrofolate + Ammonia + CO2 + NADH + H+ (R01221, EC 1.4.1.27). Catalysed by glycine cleavage system P protein (glycine dehydrogenase): MYCFIDRAFT_217081; dihydrolipoyl dehydrogenase: MYCFIDRAFT_49180; glycine cleavage system T protein (aminomethyltransferase): MYCFIDRAFT_53899; glycine cleavage system H protein: MYCFIDRAFT_88326.

[Galactose degradation, Leloir pathway, galactose => alpha-D-glucose-1P (module M00632, complete in this genome)]
Step 1: D-Galactose <=> alpha-D-Galactose (R10619, EC 5.1.3.3). Catalysed by aldose 1-epimerase: MYCFIDRAFT_47083, MYCFIDRAFT_87208, MYCFIDRAFT_89352.
Step 2: alpha-D-Galactose <=> alpha-D-Galactose 1-phosphate. ATP + alpha-D-Galactose <=> ADP + alpha-D-Galactose 1-phosphate (R01092, EC 2.7.1.6). Catalysed by galactokinase: MYCFIDRAFT_64083.
Step 3: alpha-D-Galactose 1-phosphate + UDP-glucose <=> UDP-alpha-D-galactose + D-Glucose 1-phosphate. UDP-glucose + alpha-D-Galactose 1-phosphate <=> D-Glucose 1-phosphate + UDP-alpha-D-galactose (R00955, EC 2.7.7.12). Catalysed by UDPglucose--hexose-1-phosphate uridylyltransferase: MYCFIDRAFT_34469.
Step 4: UDP-alpha-D-galactose <=> UDP-glucose. UDP-glucose <=> UDP-alpha-D-galactose (R00291, EC 5.1.3.2). Catalysed by UDP-glucose 4-epimerase: MYCFIDRAFT_72500.

[Assimilatory nitrate reduction, nitrate => ammonia (module M00531, complete in this genome)]
Step 1: Nitrate <=> Nitrite. Nitrite + NAD+ + H2O <=> Nitrate + NADH + H+ (R00794, EC 1.7.1.1, 1.7.1.2). Catalysed by nitrate reductase (NAD(P)H): MYCFIDRAFT_206926. Alternatively: Nitrite + NADP+ + H2O <=> Nitrate + NADPH + H+ (R00796, EC 1.7.1.2, 1.7.1.3). Catalysed by nitrate reductase (NAD(P)H): MYCFIDRAFT_206926.
Step 2: Nitrite <=> Ammonia. Ammonia + 3 NAD+ + 2 H2O <=> Nitrite + 3 NADH + 3 H+ (R00787, EC 1.7.1.4). Catalysed by nitrite reductase (NAD(P)H): MYCFIDRAFT_186832. Alternatively: Ammonia + 3 NADP+ + 2 H2O <=> Nitrite + 3 NADPH + 3 H+ (R00789, EC 1.7.1.4). Catalysed by nitrite reductase (NAD(P)H): MYCFIDRAFT_186832.

[Leucine biosynthesis, 2-oxoisovalerate => 2-oxoisocaproate (module M00432, complete in this genome)]
Step 1: 3-Methyl-2-oxobutanoic acid + Acetyl-CoA <=> alpha-Isopropylmalate. alpha-Isopropylmalate + CoA <=> Acetyl-CoA + 3-Methyl-2-oxobutanoic acid + H2O (R01213, EC 2.3.3.13). Catalysed by 2-isopropylmalate synthase: MYCFIDRAFT_190022, MYCFIDRAFT_59450.
Step 2: alpha-Isopropylmalate => (2R,3S)-3-Isopropylmalate. alpha-Isopropylmalate <=> 2-Isopropylmaleate + H2O (R03968, EC 4.2.1.33). Catalysed by 3-isopropylmalate dehydratase: MYCFIDRAFT_51855. Then: (2R,3S)-3-Isopropylmalate <=> 2-Isopropylmaleate + H2O (R04001, EC 4.2.1.33). Catalysed by 3-isopropylmalate dehydratase: MYCFIDRAFT_51855.
Step 3: (2R,3S)-3-Isopropylmalate <=> 4-Methyl-2-oxopentanoate. (2R,3S)-3-Isopropylmalate + NAD+ <=> (2S)-2-Isopropyl-3-oxosuccinate + NADH + H+ (R04426, EC 1.1.1.85). Catalysed by 3-isopropylmalate dehydrogenase: MYCFIDRAFT_31886, MYCFIDRAFT_38728, MYCFIDRAFT_59688. Then: 4-Methyl-2-oxopentanoate + CO2 <=> (2S)-2-Isopropyl-3-oxosuccinate (R01652). Non-enzymatic.

[Fatty acid biosynthesis, initiation (module M00082, complete in this genome)]
Step 1: Acetyl-CoA <=> Malonyl-CoA. ATP + Acetyl-CoA + HCO3- <=> ADP + Orthophosphate + Malonyl-CoA (R00742, EC 6.4.1.2). Catalysed by acetyl-CoA carboxylase / biotin carboxylase 1: MYCFIDRAFT_163309.
Step 2: Malonyl-CoA <=> Malonyl-[acyl-carrier protein]. Malonyl-CoA + Acyl-carrier protein <=> CoA + Malonyl-[acyl-carrier protein] (R01626, EC 2.3.1.39, 2.3.1.86). Catalysed by [acyl-carrier-protein] S-malonyltransferase: MYCFIDRAFT_214560; fatty acid synthase subunit beta, fungi type: MYCFIDRAFT_53243.
Step 3: From the substrate of step 1: Acetyl-CoA <=> Acetyl-[acyl-carrier protein]. Acetyl-CoA + Acyl-carrier protein <=> CoA + Acetyl-[acyl-carrier protein] (R01624, EC 2.3.1.86). Catalysed by fatty acid synthase subunit beta, fungi type: MYCFIDRAFT_53243.
Step 4: Acetyl-[acyl-carrier protein] + Malonyl-[acyl-carrier protein] <=> Acetoacetyl-[acp]. Reaction R04355 (MYCFIDRAFT_212667, MYCFIDRAFT_152395), as in step 1 of module M00083.

[Triacylglycerol biosynthesis (module M00089, complete in this genome)]
Step 1: sn-Glycerol 3-phosphate <=> 1-Acyl-sn-glycerol 3-phosphate. sn-Glycerol 3-phosphate + Acyl-CoA <=> 1-Acyl-sn-glycerol 3-phosphate + CoA (R00851, EC 2.3.1.15). Catalysed by glycerol-3-phosphate O-acyltransferase / dihydroxyacetone phosphate acyltransferase: MYCFIDRAFT_163175.
Step 2: 1-Acyl-sn-glycerol 3-phosphate <=> Phosphatidate. Phosphatidate + CoA <=> 1-Acyl-sn-glycerol 3-phosphate + Acyl-CoA (R02241, EC 2.3.1.51). Catalysed by lysophosphatidate acyltransferase: MYCFIDRAFT_187862; lysophospholipid acyltransferase: MYCFIDRAFT_188669; TAG lipase / steryl ester hydrolase / phospholipase A2 / LPA acyltransferase: MYCFIDRAFT_160437; 1-acylglycerol-3-phosphate O-acyltransferase: MYCFIDRAFT_152756.
Step 3: Phosphatidate <=> 1,2-Diacyl-sn-glycerol. Phosphatidate + H2O <=> 1,2-Diacyl-sn-glycerol + Orthophosphate (R02239, EC 3.1.3.4). Catalysed by phosphatidate phosphatase LPIN: MYCFIDRAFT_107294.
Step 4: 1,2-Diacyl-sn-glycerol <=> Triacylglycerol. Triacylglycerol + CoA <=> 1,2-Diacyl-sn-glycerol + Acyl-CoA (R02251, EC 2.3.1.20). Catalysed by diacylglycerol O-acyltransferase 1: MYCFIDRAFT_153247.

[UDP-GlcNAc biosynthesis, eukaryotes, Fru-6P => UDP-GlcNAc (module M00892, complete in this genome)]
Step 1: D-Fructose 6-phosphate <=> D-Glucosamine 6-phosphate. L-Glutamine + D-Fructose 6-phosphate <=> L-Glutamate + D-Glucosamine 6-phosphate (R00768, EC 2.6.1.16). Catalysed by glutamine---fructose-6-phosphate transaminase (isomerizing): MYCFIDRAFT_56582.
Step 2: D-Glucosamine 6-phosphate <=> N-Acetyl-D-glucosamine 6-phosphate. Acetyl-CoA + D-Glucosamine 6-phosphate <=> CoA + N-Acetyl-D-glucosamine 6-phosphate (R02058, EC 2.3.1.4). Catalysed by glucosamine-phosphate N-acetyltransferase: MYCFIDRAFT_47825.
Step 3: N-Acetyl-D-glucosamine 6-phosphate <=> N-Acetyl-alpha-D-glucosamine 1-phosphate (R08193, EC 5.4.2.3). Catalysed by phosphoacetylglucosamine mutase: MYCFIDRAFT_213421.
Step 4: N-Acetyl-alpha-D-glucosamine 1-phosphate <=> UDP-N-acetyl-alpha-D-glucosamine. UTP + N-Acetyl-alpha-D-glucosamine 1-phosphate <=> Diphosphate + UDP-N-acetyl-alpha-D-glucosamine (R00416, EC 2.7.7.23). Catalysed by UDP-N-acetylglucosamine/UDP-N-acetylgalactosamine diphosphorylase: MYCFIDRAFT_50489.

[Neurosporaxanthin biosynthesis, fungi, lycopene => neurosporaxanthin (module M01042, complete in this genome)]
Step 1: Lycopene <=> 3,4-Dehydrolycopene. Lycopene + Reduced acceptor + Oxygen <=> 3,4-Dehydrolycopene + Acceptor + H2O (R07518, EC 1.3.99.30). Catalysed by phytoene desaturase (3,4-didehydrolycopene-forming): MYCFIDRAFT_29348.
Step 2: 3,4-Dehydrolycopene <=> Torulene (R10508, EC 5.5.1.19). Catalysed by 15-cis-phytoene synthase / lycopene beta-cyclase: MYCFIDRAFT_63182.
Step 3: Torulene <=> 4'-Apo-beta,psi-caroten-4'-al. Torulene + Oxygen <=> 4'-Apo-beta,psi-caroten-4'-al + 3-Methyl-2-butenal (R09782, EC 1.13.11.59). Catalysed by torulene dioxygenase: MYCFIDRAFT_142919, MYCFIDRAFT_77435.
Step 4: 4'-Apo-beta,psi-caroten-4'-al <=> Neurosporaxanthin. 4'-Apo-beta,psi-caroten-4'-al + NAD+ + H2O <=> Neurosporaxanthin + NADH + H+ (R09783, EC 1.2.1.82). Catalysed by beta-apo-4'-carotenal oxygenase: MYCFIDRAFT_135796.

[Serine biosynthesis, glycerate-3P => serine (module M00020, complete in this genome)]
Step 1: 3-Phospho-D-glycerate <=> 3-Phosphonooxypyruvate. 3-Phospho-D-glycerate + NAD+ <=> 3-Phosphonooxypyruvate + NADH + H+ (R01513, EC 1.1.1.95). Catalysed by D-3-phosphoglycerate dehydrogenase / 2-oxoglutarate reductase: MYCFIDRAFT_201371, MYCFIDRAFT_40374.
Step 2: 3-Phosphonooxypyruvate <=> O-Phospho-L-serine. O-Phospho-L-serine + 2-Oxoglutarate <=> 3-Phosphonooxypyruvate + L-Glutamate (R04173, EC 2.6.1.52). Catalysed by phosphoserine aminotransferase: MYCFIDRAFT_60220.
Step 3: O-Phospho-L-serine <=> L-Serine. O-Phospho-L-serine + H2O <=> L-Serine + Orthophosphate (R00582, EC 3.1.3.3). Catalysed by phosphoserine phosphatase: MYCFIDRAFT_3920.

[C10-C20 isoprenoid biosynthesis, non-plant eukaryotes (module M00367, complete in this genome)]
Step 1: Dimethylallyl diphosphate + Isopentenyl diphosphate <=> Geranyl diphosphate. Dimethylallyl diphosphate + Isopentenyl diphosphate <=> Diphosphate + Geranyl diphosphate (R01658, EC 2.5.1.1). Catalysed by farnesyl diphosphate synthase: MYCFIDRAFT_215537; geranylgeranyl diphosphate synthase, type III: MYCFIDRAFT_54584.
